pcSecKmarx (edkerk/pcSecYeastSpecies): Transport (part 80 of 103)
Organism: an organism or community that the file does not name
21455 reactions and 269 genes.
The model file names no subsystems; reactions are grouped by the subsystem or pathway that their identifiers have in BiGG, VMH, KEGG or MetaCyc, so a group may be only a fragment of its pathway.

reaction | equation | compartment | EC | gene rule | PMID
diffusion: D-arginine [e]<=>[c] | D-arginine [cytoplasm] → D-arginine [extracellular] | several | - | KLMA_20151 | -
symport: D-arginine, H+ [e]=>[c] | H+ [extracellular] + D-arginine [extracellular] → H+ [cytoplasm] + D-arginine [cytoplasm] | several | - | KLMA_70214 | -
diffusion: D-arginine [e]<=>[c] | D-arginine [cytoplasm] → D-arginine [extracellular] | several | - | KLMA_40084 | -
symport: D-arginine, H+ [e]=>[c] | H+ [extracellular] + D-arginine [extracellular] → H+ [cytoplasm] + D-arginine [cytoplasm] | several | - | KLMA_10532 | -
diffusion: D-arginine [e]<=>[c] | D-arginine [cytoplasm] → D-arginine [extracellular] | several | - | KLMA_50139 | -
symport: D-arginine, H+ [e]=>[c] | H+ [extracellular] + D-arginine [extracellular] → H+ [cytoplasm] + D-arginine [cytoplasm] | several | - | KLMA_10386 | -
diffusion: D-arginine [e]<=>[c] | D-arginine [cytoplasm] → D-arginine [extracellular] | several | - | KLMA_10519 | -
symport: D-arginine, H+ [e]=>[c] | H+ [extracellular] + D-arginine [extracellular] → H+ [cytoplasm] + D-arginine [cytoplasm] | several | - | KLMA_70384 | -
diffusion: D-arginine [e]<=>[c] | D-arginine [cytoplasm] → D-arginine [extracellular] | several | - | KLMA_10008 | -
symport: D-arginine, H+ [e]=>[c] | H+ [extracellular] + D-arginine [extracellular] → H+ [cytoplasm] + D-arginine [cytoplasm] | several | - | KLMA_80006 | -
diffusion: D-arginine [e]<=>[c] | D-arginine [cytoplasm] → D-arginine [extracellular] | several | - | KLMA_10010 | -
symport: D-arginine, H+ [e]=>[c] | H+ [extracellular] + D-arginine [extracellular] → H+ [cytoplasm] + D-arginine [cytoplasm] | several | - | KLMA_80007 | -
diffusion: D-arginine [e]<=>[c] | D-arginine [cytoplasm] → D-arginine [extracellular] | several | - | KLMA_40087 | -
symport: D-arginine, H+ [e]=>[c] | H+ [extracellular] + D-arginine [extracellular] → H+ [cytoplasm] + D-arginine [cytoplasm] | several | - | KLMA_40123 | -
diffusion: D-arginine [e]<=>[c] | D-arginine [cytoplasm] → D-arginine [extracellular] | several | - | KLMA_50065 | -
symport: D-arginine, H+ [e]=>[c] | H+ [extracellular] + D-arginine [extracellular] → H+ [cytoplasm] + D-arginine [cytoplasm] | several | - | KLMA_10005 | -
diffusion: D-arginine [e]<=>[c] | D-arginine [cytoplasm] → D-arginine [extracellular] | several | - | KLMA_40627 | -
symport: D-arginine, H+ [e]=>[c] | H+ [extracellular] + D-arginine [extracellular] → H+ [cytoplasm] + D-arginine [cytoplasm] | several | - | KLMA_20833 | -
diffusion: D-arginine [e]<=>[c] | D-arginine [cytoplasm] → D-arginine [extracellular] | several | - | KLMA_30001 | -
symport: D-arginine, H+ [e]=>[c] | H+ [extracellular] + D-arginine [extracellular] → H+ [cytoplasm] + D-arginine [cytoplasm] | several | - | KLMA_50637 | -
diffusion: D-arginine [e]<=>[c] | D-arginine [cytoplasm] → D-arginine [extracellular] | several | - | KLMA_50001 | -
symport: D-arginine, H+ [e]=>[c] | H+ [extracellular] + D-arginine [extracellular] → H+ [cytoplasm] + D-arginine [cytoplasm] | several | - | KLMA_10106 | -
diffusion: D-arginine [e]<=>[c] | D-arginine [cytoplasm] → D-arginine [extracellular] | several | - | KLMA_60558 | -
symport: D-arginine, H+ [e]=>[c] | H+ [extracellular] + D-arginine [extracellular] → H+ [cytoplasm] + D-arginine [cytoplasm] | several | - | KLMA_60074 | -
symport: D-arginine, H+ [e]=>[c] | H+ [extracellular] + D-arginine [extracellular] → H+ [cytoplasm] + D-arginine [cytoplasm] | several | - | KLMA_10394 | -
symport: D-arginine, L-lysine [e]=>[c] | L-lysine [extracellular] + D-arginine [extracellular] → L-lysine [cytoplasm] + D-arginine [cytoplasm] | several | - | KLMA_10169 | -
active diffusion: L-lysine [c]=>[e] | ATP [cytoplasm] + H2O [cytoplasm] + L-lysine [cytoplasm] → H+ [cytoplasm] + ADP [cytoplasm] + phosphate [cytoplasm] + L-lysine [extracellular] | several | - | KLMA_20471 | -
active diffusion: L-lysine [e]=>[c] | ATP [cytoplasm] + H2O [cytoplasm] + L-lysine [extracellular] → H+ [cytoplasm] + ADP [cytoplasm] + phosphate [cytoplasm] + L-lysine [cytoplasm] | several | - | KLMA_10655 | -
active diffusion: L-lysine [c]=>[e] | ATP [cytoplasm] + H2O [cytoplasm] + L-lysine [cytoplasm] → H+ [cytoplasm] + ADP [cytoplasm] + phosphate [cytoplasm] + L-lysine [extracellular] | several | - | KLMA_10655 | -
active diffusion: L-lysine [e]=>[c] | ATP [cytoplasm] + H2O [cytoplasm] + L-lysine [extracellular] → H+ [cytoplasm] + ADP [cytoplasm] + phosphate [cytoplasm] + L-lysine [cytoplasm] | several | - | KLMA_40244 | -
active diffusion: L-lysine [c]=>[e] | ATP [cytoplasm] + H2O [cytoplasm] + L-lysine [cytoplasm] → H+ [cytoplasm] + ADP [cytoplasm] + phosphate [cytoplasm] + L-lysine [extracellular] | several | - | KLMA_40244 | -
active diffusion: L-lysine [e]=>[c] | ATP [cytoplasm] + H2O [cytoplasm] + L-lysine [extracellular] → H+ [cytoplasm] + ADP [cytoplasm] + phosphate [cytoplasm] + L-lysine [cytoplasm] | several | - | KLMA_40245 | -
active diffusion: L-lysine [c]=>[e] | ATP [cytoplasm] + H2O [cytoplasm] + L-lysine [cytoplasm] → H+ [cytoplasm] + ADP [cytoplasm] + phosphate [cytoplasm] + L-lysine [extracellular] | several | - | KLMA_40245 | -
active diffusion: L-lysine [e]=>[c] | ATP [cytoplasm] + H2O [cytoplasm] + L-lysine [extracellular] → H+ [cytoplasm] + ADP [cytoplasm] + phosphate [cytoplasm] + L-lysine [cytoplasm] | several | - | KLMA_10653 | -
active diffusion: L-lysine [c]=>[e] | ATP [cytoplasm] + H2O [cytoplasm] + L-lysine [cytoplasm] → H+ [cytoplasm] + ADP [cytoplasm] + phosphate [cytoplasm] + L-lysine [extracellular] | several | - | KLMA_10653 | -
symport: D-arginine, L-lysine [e]=>[c] | L-lysine [extracellular] + D-arginine [extracellular] → L-lysine [cytoplasm] + D-arginine [cytoplasm] | several | - | KLMA_10684 | -
antiport: H+ vs L-lysine [e]<=>[c] | H+ [extracellular] + L-lysine [cytoplasm] → H+ [cytoplasm] + L-lysine [extracellular] | several | - | KLMA_10009 | -
symport: H+, L-lysine [e]=>[c] | H+ [extracellular] + L-lysine [extracellular] → H+ [cytoplasm] + L-lysine [cytoplasm] | several | - | KLMA_50040 | -
antiport: H+ vs L-lysine [e]<=>[c] | H+ [extracellular] + L-lysine [cytoplasm] → H+ [cytoplasm] + L-lysine [extracellular] | several | - | KLMA_30001 | -
symport: H+, L-lysine [e]=>[c] | H+ [extracellular] + L-lysine [extracellular] → H+ [cytoplasm] + L-lysine [cytoplasm] | several | - | KLMA_10106 | -
antiport: H+ vs L-lysine [e]<=>[c] | H+ [extracellular] + L-lysine [cytoplasm] → H+ [cytoplasm] + L-lysine [extracellular] | several | - | KLMA_50001 | -
symport: H+, L-lysine [e]=>[c] | H+ [extracellular] + L-lysine [extracellular] → H+ [cytoplasm] + L-lysine [cytoplasm] | several | - | KLMA_60074 | -
antiport: H+ vs L-lysine [e]<=>[c] | H+ [extracellular] + L-lysine [cytoplasm] → H+ [cytoplasm] + L-lysine [extracellular] | several | - | KLMA_60558 | -
symport: H+, L-lysine [e]=>[c] | H+ [extracellular] + L-lysine [extracellular] → H+ [cytoplasm] + L-lysine [cytoplasm] | several | - | KLMA_10394 | -
antiport: H+ vs L-lysine [e]<=>[c] | H+ [extracellular] + L-lysine [cytoplasm] → H+ [cytoplasm] + L-lysine [extracellular] | several | - | KLMA_70001 | -
symport: H+, L-lysine [e]=>[c] | H+ [extracellular] + L-lysine [extracellular] → H+ [cytoplasm] + L-lysine [cytoplasm] | several | - | KLMA_10071 | -
antiport: H+ vs L-lysine [e]<=>[c] | H+ [extracellular] + L-lysine [cytoplasm] → H+ [cytoplasm] + L-lysine [extracellular] | several | - | KLMA_60041 | -
symport: H+, L-lysine [e]=>[c] | H+ [extracellular] + L-lysine [extracellular] → H+ [cytoplasm] + L-lysine [cytoplasm] | several | - | KLMA_80054 | -
antiport: H+ vs L-lysine [e]<=>[c] | H+ [extracellular] + L-lysine [cytoplasm] → H+ [cytoplasm] + L-lysine [extracellular] | several | - | KLMA_20366 | -
symport: H+, L-lysine [e]=>[c] | H+ [extracellular] + L-lysine [extracellular] → H+ [cytoplasm] + L-lysine [cytoplasm] | several | - | KLMA_30509 | -
antiport: H+ vs L-lysine [e]<=>[c] | H+ [extracellular] + L-lysine [cytoplasm] → H+ [cytoplasm] + L-lysine [extracellular] | several | - | KLMA_30073 | -
symport: H+, L-lysine [e]=>[c] | H+ [extracellular] + L-lysine [extracellular] → H+ [cytoplasm] + L-lysine [cytoplasm] | several | - | KLMA_10107 | -
antiport: H+ vs L-lysine [e]<=>[c] | H+ [extracellular] + L-lysine [cytoplasm] → H+ [cytoplasm] + L-lysine [extracellular] | several | - | KLMA_30093 | -
symport: H+, L-lysine [e]=>[c] | H+ [extracellular] + L-lysine [extracellular] → H+ [cytoplasm] + L-lysine [cytoplasm] | several | - | KLMA_20366 | -
antiport: H+ vs L-lysine [e]<=>[c] | H+ [extracellular] + L-lysine [cytoplasm] → H+ [cytoplasm] + L-lysine [extracellular] | several | - | KLMA_20795 | -
symport: H+, L-lysine [e]=>[c] | H+ [extracellular] + L-lysine [extracellular] → H+ [cytoplasm] + L-lysine [cytoplasm] | several | - | KLMA_30073 | -
antiport: H+ vs L-lysine [e]<=>[c] | H+ [extracellular] + L-lysine [cytoplasm] → H+ [cytoplasm] + L-lysine [extracellular] | several | - | KLMA_70354 | -
symport: H+, L-lysine [e]=>[c] | H+ [extracellular] + L-lysine [extracellular] → H+ [cytoplasm] + L-lysine [cytoplasm] | several | - | KLMA_80416 | -
antiport: H+ vs L-lysine [e]<=>[c] | H+ [extracellular] + L-lysine [cytoplasm] → H+ [cytoplasm] + L-lysine [extracellular] | several | - | KLMA_20485 | -
symport: H+, L-lysine [e]=>[c] | H+ [extracellular] + L-lysine [extracellular] → H+ [cytoplasm] + L-lysine [cytoplasm] | several | - | KLMA_70214 | -
antiport: H+ vs L-lysine [e]<=>[c] | H+ [extracellular] + L-lysine [cytoplasm] → H+ [cytoplasm] + L-lysine [extracellular] | several | - | KLMA_20592 | -
symport: H+, L-lysine [e]=>[c] | H+ [extracellular] + L-lysine [extracellular] → H+ [cytoplasm] + L-lysine [cytoplasm] | several | - | KLMA_30017 | -
antiport: H+ vs L-lysine [e]<=>[c] | H+ [extracellular] + L-lysine [cytoplasm] → H+ [cytoplasm] + L-lysine [extracellular] | several | - | KLMA_50233 | -
symport: H+, L-lysine [e]=>[c] | H+ [extracellular] + L-lysine [extracellular] → H+ [cytoplasm] + L-lysine [cytoplasm] | several | - | KLMA_60221 | -
antiport: H+ vs L-lysine [e]<=>[c] | H+ [extracellular] + L-lysine [cytoplasm] → H+ [cytoplasm] + L-lysine [extracellular] | several | - | KLMA_50232 | -
symport: H+, L-lysine [e]=>[c] | H+ [extracellular] + L-lysine [extracellular] → H+ [cytoplasm] + L-lysine [cytoplasm] | several | - | KLMA_50232 | -
antiport: H+ vs L-lysine [e]<=>[c] | H+ [extracellular] + L-lysine [cytoplasm] → H+ [cytoplasm] + L-lysine [extracellular] | several | - | KLMA_10532 | -
symport: H+, L-lysine [e]=>[c] | H+ [extracellular] + L-lysine [extracellular] → H+ [cytoplasm] + L-lysine [cytoplasm] | several | - | KLMA_30352 | -
antiport: H+ vs L-lysine [e]<=>[c] | H+ [extracellular] + L-lysine [cytoplasm] → H+ [cytoplasm] + L-lysine [extracellular] | several | - | KLMA_50433 | -
symport: H+, L-lysine [e]=>[c] | H+ [extracellular] + L-lysine [extracellular] → H+ [cytoplasm] + L-lysine [cytoplasm] | several | - | KLMA_50507 | -
antiport: H+ vs L-lysine [e]<=>[c] | H+ [extracellular] + L-lysine [cytoplasm] → H+ [cytoplasm] + L-lysine [extracellular] | several | - | KLMA_40096 | -
symport: H+, L-lysine [e]=>[c] | H+ [extracellular] + L-lysine [extracellular] → H+ [cytoplasm] + L-lysine [cytoplasm] | several | - | KLMA_10532 | -
antiport: H+ vs L-lysine [e]<=>[c] | H+ [extracellular] + L-lysine [cytoplasm] → H+ [cytoplasm] + L-lysine [extracellular] | several | - | KLMA_20544 | -
symport: H+, L-lysine [e]=>[c] | H+ [extracellular] + L-lysine [extracellular] → H+ [cytoplasm] + L-lysine [cytoplasm] | several | - | KLMA_10386 | -
antiport: H+ vs L-lysine [e]<=>[c] | H+ [extracellular] + L-lysine [cytoplasm] → H+ [cytoplasm] + L-lysine [extracellular] | several | - | KLMA_20151 | -
symport: H+, L-lysine [e]=>[c] | H+ [extracellular] + L-lysine [extracellular] → H+ [cytoplasm] + L-lysine [cytoplasm] | several | - | KLMA_70384 | -
antiport: H+ vs L-lysine [e]<=>[c] | H+ [extracellular] + L-lysine [cytoplasm] → H+ [cytoplasm] + L-lysine [extracellular] | several | - | KLMA_40084 | -
symport: H+, L-lysine [e]=>[c] | H+ [extracellular] + L-lysine [extracellular] → H+ [cytoplasm] + L-lysine [cytoplasm] | several | - | KLMA_80006 | -
antiport: H+ vs L-lysine [e]<=>[c] | H+ [extracellular] + L-lysine [cytoplasm] → H+ [cytoplasm] + L-lysine [extracellular] | several | - | KLMA_80174 | -
symport: H+, L-lysine [e]=>[c] | H+ [extracellular] + L-lysine [extracellular] → H+ [cytoplasm] + L-lysine [cytoplasm] | several | - | KLMA_80007 | -
antiport: H+ vs L-lysine [e]<=>[c] | H+ [extracellular] + L-lysine [cytoplasm] → H+ [cytoplasm] + L-lysine [extracellular] | several | - | KLMA_50139 | -
symport: H+, L-lysine [e]=>[c] | H+ [extracellular] + L-lysine [extracellular] → H+ [cytoplasm] + L-lysine [cytoplasm] | several | - | KLMA_10102 | -
antiport: H+ vs L-lysine [e]<=>[c] | H+ [extracellular] + L-lysine [cytoplasm] → H+ [cytoplasm] + L-lysine [extracellular] | several | - | KLMA_80068 | -
symport: H+, L-lysine [e]=>[c] | H+ [extracellular] + L-lysine [extracellular] → H+ [cytoplasm] + L-lysine [cytoplasm] | several | - | KLMA_60557 | -
antiport: H+ vs L-lysine [e]<=>[c] | H+ [extracellular] + L-lysine [cytoplasm] → H+ [cytoplasm] + L-lysine [extracellular] | several | - | KLMA_40123 | -
symport: H+, L-lysine [e]=>[c] | H+ [extracellular] + L-lysine [extracellular] → H+ [cytoplasm] + L-lysine [cytoplasm] | several | - | KLMA_70152 | -
antiport: H+ vs L-lysine [e]<=>[c] | H+ [extracellular] + L-lysine [cytoplasm] → H+ [cytoplasm] + L-lysine [extracellular] | several | - | KLMA_60074 | -
symport: H+, L-lysine [e]=>[c] | H+ [extracellular] + L-lysine [extracellular] → H+ [cytoplasm] + L-lysine [cytoplasm] | several | - | KLMA_80122 | -
antiport: H+ vs L-lysine [e]<=>[c] | H+ [extracellular] + L-lysine [cytoplasm] → H+ [cytoplasm] + L-lysine [extracellular] | several | - | KLMA_10789 | -
symport: H+, L-lysine [e]=>[c] | H+ [extracellular] + L-lysine [extracellular] → H+ [cytoplasm] + L-lysine [cytoplasm] | several | - | KLMA_40123 | -
antiport: H+ vs L-lysine [e]<=>[c] | H+ [extracellular] + L-lysine [cytoplasm] → H+ [cytoplasm] + L-lysine [extracellular] | several | - | KLMA_10394 | -
symport: H+, L-lysine [e]=>[c] | H+ [extracellular] + L-lysine [extracellular] → H+ [cytoplasm] + L-lysine [cytoplasm] | several | - | KLMA_10005 | -
antiport: H+ vs L-lysine [e]<=>[c] | H+ [extracellular] + L-lysine [cytoplasm] → H+ [cytoplasm] + L-lysine [extracellular] | several | - | KLMA_10071 | -
symport: H+, L-lysine [e]=>[c] | H+ [extracellular] + L-lysine [extracellular] → H+ [cytoplasm] + L-lysine [cytoplasm] | several | - | KLMA_20833 | -
antiport: H+ vs L-lysine [e]<=>[c] | H+ [extracellular] + L-lysine [cytoplasm] → H+ [cytoplasm] + L-lysine [extracellular] | several | - | KLMA_80054 | -
symport: H+, L-lysine [e]=>[c] | H+ [extracellular] + L-lysine [extracellular] → H+ [cytoplasm] + L-lysine [cytoplasm] | several | - | KLMA_50637 | -
antiport: H+ vs L-lysine [e]<=>[c] | H+ [extracellular] + L-lysine [cytoplasm] → H+ [cytoplasm] + L-lysine [extracellular] | several | - | KLMA_80071 | -
antiport: H+ vs L-lysine [e]<=>[c] | H+ [cytoplasm] + L-lysine [extracellular] → H+ [extracellular] + L-lysine [cytoplasm] | several | - | KLMA_10009 | -
diffusion: L-lysine [e]<=>[c] | L-lysine [cytoplasm] → L-lysine [extracellular] | several | - | KLMA_30276 | -
antiport: H+ vs L-lysine [e]<=>[c] | H+ [cytoplasm] + L-lysine [extracellular] → H+ [extracellular] + L-lysine [cytoplasm] | several | - | KLMA_30001 | -
diffusion: L-lysine [e]<=>[c] | L-lysine [cytoplasm] → L-lysine [extracellular] | several | - | KLMA_20151 | -
antiport: H+ vs L-lysine [e]<=>[c] | H+ [cytoplasm] + L-lysine [extracellular] → H+ [extracellular] + L-lysine [cytoplasm] | several | - | KLMA_50001 | -
diffusion: L-lysine [e]<=>[c] | L-lysine [cytoplasm] → L-lysine [extracellular] | several | - | KLMA_40084 | -
antiport: H+ vs L-lysine [e]<=>[c] | H+ [cytoplasm] + L-lysine [extracellular] → H+ [extracellular] + L-lysine [cytoplasm] | several | - | KLMA_60558 | -
diffusion: L-lysine [e]<=>[c] | L-lysine [cytoplasm] → L-lysine [extracellular] | several | - | KLMA_50139 | -
antiport: H+ vs L-lysine [e]<=>[c] | H+ [cytoplasm] + L-lysine [extracellular] → H+ [extracellular] + L-lysine [cytoplasm] | several | - | KLMA_70001 | -
diffusion: L-lysine [e]<=>[c] | L-lysine [cytoplasm] → L-lysine [extracellular] | several | - | KLMA_10519 | -
antiport: H+ vs L-lysine [e]<=>[c] | H+ [cytoplasm] + L-lysine [extracellular] → H+ [extracellular] + L-lysine [cytoplasm] | several | - | KLMA_60041 | -
diffusion: L-lysine [e]<=>[c] | L-lysine [cytoplasm] → L-lysine [extracellular] | several | - | KLMA_10008 | -
antiport: H+ vs L-lysine [e]<=>[c] | H+ [cytoplasm] + L-lysine [extracellular] → H+ [extracellular] + L-lysine [cytoplasm] | several | - | KLMA_20366 | -
diffusion: L-lysine [e]<=>[c] | L-lysine [cytoplasm] → L-lysine [extracellular] | several | - | KLMA_10010 | -
antiport: H+ vs L-lysine [e]<=>[c] | H+ [cytoplasm] + L-lysine [extracellular] → H+ [extracellular] + L-lysine [cytoplasm] | several | - | KLMA_30073 | -
diffusion: L-lysine [e]<=>[c] | L-lysine [cytoplasm] → L-lysine [extracellular] | several | - | KLMA_40087 | -
antiport: H+ vs L-lysine [e]<=>[c] | H+ [cytoplasm] + L-lysine [extracellular] → H+ [extracellular] + L-lysine [cytoplasm] | several | - | KLMA_30093 | -
diffusion: L-lysine [e]<=>[c] | L-lysine [cytoplasm] → L-lysine [extracellular] | several | - | KLMA_40627 | -
antiport: H+ vs L-lysine [e]<=>[c] | H+ [cytoplasm] + L-lysine [extracellular] → H+ [extracellular] + L-lysine [cytoplasm] | several | - | KLMA_20795 | -
diffusion: L-lysine [e]<=>[c] | L-lysine [cytoplasm] → L-lysine [extracellular] | several | - | KLMA_30001 | -
antiport: H+ vs L-lysine [e]<=>[c] | H+ [cytoplasm] + L-lysine [extracellular] → H+ [extracellular] + L-lysine [cytoplasm] | several | - | KLMA_70354 | -
diffusion: L-lysine [e]<=>[c] | L-lysine [cytoplasm] → L-lysine [extracellular] | several | - | KLMA_50001 | -
antiport: H+ vs L-lysine [e]<=>[c] | H+ [cytoplasm] + L-lysine [extracellular] → H+ [extracellular] + L-lysine [cytoplasm] | several | - | KLMA_20485 | -
diffusion: L-lysine [e]<=>[c] | L-lysine [cytoplasm] → L-lysine [extracellular] | several | - | KLMA_60558 | -
antiport: H+ vs L-lysine [e]<=>[c] | H+ [cytoplasm] + L-lysine [extracellular] → H+ [extracellular] + L-lysine [cytoplasm] | several | - | KLMA_20592 | -
diffusion: L-lysine [e]<=>[c] | L-lysine [cytoplasm] → L-lysine [extracellular] | several | - | KLMA_70001 | -
antiport: H+ vs L-lysine [e]<=>[c] | H+ [cytoplasm] + L-lysine [extracellular] → H+ [extracellular] + L-lysine [cytoplasm] | several | - | KLMA_50233 | -
antiport: H+ vs L-lysine [e]<=>[c] | H+ [cytoplasm] + L-lysine [extracellular] → H+ [extracellular] + L-lysine [cytoplasm] | several | - | KLMA_50232 | -
antiport: H+ vs L-lysine [e]<=>[c] | H+ [cytoplasm] + L-lysine [extracellular] → H+ [extracellular] + L-lysine [cytoplasm] | several | - | KLMA_10532 | -
antiport: H+ vs L-lysine [e]<=>[c] | H+ [cytoplasm] + L-lysine [extracellular] → H+ [extracellular] + L-lysine [cytoplasm] | several | - | KLMA_50433 | -
antiport: H+ vs L-lysine [e]<=>[c] | H+ [cytoplasm] + L-lysine [extracellular] → H+ [extracellular] + L-lysine [cytoplasm] | several | - | KLMA_40096 | -
antiport: H+ vs L-lysine [e]<=>[c] | H+ [cytoplasm] + L-lysine [extracellular] → H+ [extracellular] + L-lysine [cytoplasm] | several | - | KLMA_20544 | -
antiport: H+ vs L-lysine [e]<=>[c] | H+ [cytoplasm] + L-lysine [extracellular] → H+ [extracellular] + L-lysine [cytoplasm] | several | - | KLMA_20151 | -
antiport: H+ vs L-lysine [e]<=>[c] | H+ [cytoplasm] + L-lysine [extracellular] → H+ [extracellular] + L-lysine [cytoplasm] | several | - | KLMA_40084 | -
antiport: H+ vs L-lysine [e]<=>[c] | H+ [cytoplasm] + L-lysine [extracellular] → H+ [extracellular] + L-lysine [cytoplasm] | several | - | KLMA_80174 | -
antiport: H+ vs L-lysine [e]<=>[c] | H+ [cytoplasm] + L-lysine [extracellular] → H+ [extracellular] + L-lysine [cytoplasm] | several | - | KLMA_50139 | -
antiport: H+ vs L-lysine [e]<=>[c] | H+ [cytoplasm] + L-lysine [extracellular] → H+ [extracellular] + L-lysine [cytoplasm] | several | - | KLMA_80068 | -
antiport: H+ vs L-lysine [e]<=>[c] | H+ [cytoplasm] + L-lysine [extracellular] → H+ [extracellular] + L-lysine [cytoplasm] | several | - | KLMA_40123 | -
antiport: H+ vs L-lysine [e]<=>[c] | H+ [cytoplasm] + L-lysine [extracellular] → H+ [extracellular] + L-lysine [cytoplasm] | several | - | KLMA_60074 | -
antiport: H+ vs L-lysine [e]<=>[c] | H+ [cytoplasm] + L-lysine [extracellular] → H+ [extracellular] + L-lysine [cytoplasm] | several | - | KLMA_10789 | -
antiport: H+ vs L-lysine [e]<=>[c] | H+ [cytoplasm] + L-lysine [extracellular] → H+ [extracellular] + L-lysine [cytoplasm] | several | - | KLMA_10394 | -
antiport: H+ vs L-lysine [e]<=>[c] | H+ [cytoplasm] + L-lysine [extracellular] → H+ [extracellular] + L-lysine [cytoplasm] | several | - | KLMA_10071 | -
antiport: H+ vs L-lysine [e]<=>[c] | H+ [cytoplasm] + L-lysine [extracellular] → H+ [extracellular] + L-lysine [cytoplasm] | several | - | KLMA_80054 | -
antiport: H+ vs L-lysine [e]<=>[c] | H+ [cytoplasm] + L-lysine [extracellular] → H+ [extracellular] + L-lysine [cytoplasm] | several | - | KLMA_80071 | -
diffusion: L-lysine [e]<=>[c] | L-lysine [extracellular] → L-lysine [cytoplasm] | several | - | KLMA_30276 | -
diffusion: L-lysine [e]<=>[c] | L-lysine [extracellular] → L-lysine [cytoplasm] | several | - | KLMA_20151 | -
diffusion: L-lysine [e]<=>[c] | L-lysine [extracellular] → L-lysine [cytoplasm] | several | - | KLMA_40084 | -
diffusion: L-lysine [e]<=>[c] | L-lysine [extracellular] → L-lysine [cytoplasm] | several | - | KLMA_50139 | -
diffusion: L-lysine [e]<=>[c] | L-lysine [extracellular] → L-lysine [cytoplasm] | several | - | KLMA_10519 | -
diffusion: L-lysine [e]<=>[c] | L-lysine [extracellular] → L-lysine [cytoplasm] | several | - | KLMA_10008 | -
diffusion: L-lysine [e]<=>[c] | L-lysine [extracellular] → L-lysine [cytoplasm] | several | - | KLMA_10010 | -
diffusion: L-lysine [e]<=>[c] | L-lysine [extracellular] → L-lysine [cytoplasm] | several | - | KLMA_40087 | -
diffusion: L-lysine [e]<=>[c] | L-lysine [extracellular] → L-lysine [cytoplasm] | several | - | KLMA_40627 | -
diffusion: L-lysine [e]<=>[c] | L-lysine [extracellular] → L-lysine [cytoplasm] | several | - | KLMA_30001 | -
diffusion: L-lysine [e]<=>[c] | L-lysine [extracellular] → L-lysine [cytoplasm] | several | - | KLMA_50001 | -
diffusion: L-lysine [e]<=>[c] | L-lysine [extracellular] → L-lysine [cytoplasm] | several | - | KLMA_60558 | -
diffusion: L-lysine [e]<=>[c] | L-lysine [extracellular] → L-lysine [cytoplasm] | several | - | KLMA_70001 | -
antiport: D-arginine vs H+ [e]<=>[c] | H+ [cytoplasm] + D-arginine [extracellular] → H+ [extracellular] + D-arginine [cytoplasm] | several | - | KLMA_70354 | -
antiport: D-arginine vs H+ [e]<=>[c] | H+ [cytoplasm] + D-arginine [extracellular] → H+ [extracellular] + D-arginine [cytoplasm] | several | - | KLMA_60531 | -
antiport: D-arginine vs H+ [e]<=>[c] | H+ [cytoplasm] + D-arginine [extracellular] → H+ [extracellular] + D-arginine [cytoplasm] | several | - | KLMA_60041 | -
antiport: D-arginine vs H+ [e]<=>[c] | H+ [cytoplasm] + D-arginine [extracellular] → H+ [extracellular] + D-arginine [cytoplasm] | several | - | KLMA_30093 | -
antiport: D-arginine vs H+ [e]<=>[c] | H+ [cytoplasm] + D-arginine [extracellular] → H+ [extracellular] + D-arginine [cytoplasm] | several | - | KLMA_20795 | -
antiport: D-arginine vs H+ [e]<=>[c] | H+ [cytoplasm] + D-arginine [extracellular] → H+ [extracellular] + D-arginine [cytoplasm] | several | - | KLMA_20485 | -
antiport: D-arginine vs H+ [e]<=>[c] | H+ [cytoplasm] + D-arginine [extracellular] → H+ [extracellular] + D-arginine [cytoplasm] | several | - | KLMA_20592 | -
antiport: D-arginine vs H+ [e]<=>[c] | H+ [cytoplasm] + D-arginine [extracellular] → H+ [extracellular] + D-arginine [cytoplasm] | several | - | KLMA_50433 | -
antiport: D-arginine vs H+ [e]<=>[c] | H+ [cytoplasm] + D-arginine [extracellular] → H+ [extracellular] + D-arginine [cytoplasm] | several | - | KLMA_80068 | -
diffusion: D-arginine [e]<=>[c] | D-arginine [extracellular] → D-arginine [cytoplasm] | several | - | KLMA_70001 | -
diffusion: D-arginine [e]<=>[c] | D-arginine [extracellular] → D-arginine [cytoplasm] | several | - | KLMA_30276 | -
diffusion: D-arginine [e]<=>[c] | D-arginine [extracellular] → D-arginine [cytoplasm] | several | - | KLMA_20151 | -
diffusion: D-arginine [e]<=>[c] | D-arginine [extracellular] → D-arginine [cytoplasm] | several | - | KLMA_40084 | -
diffusion: D-arginine [e]<=>[c] | D-arginine [extracellular] → D-arginine [cytoplasm] | several | - | KLMA_50139 | -
diffusion: D-arginine [e]<=>[c] | D-arginine [extracellular] → D-arginine [cytoplasm] | several | - | KLMA_10519 | -
diffusion: D-arginine [e]<=>[c] | D-arginine [extracellular] → D-arginine [cytoplasm] | several | - | KLMA_10008 | -
diffusion: D-arginine [e]<=>[c] | D-arginine [extracellular] → D-arginine [cytoplasm] | several | - | KLMA_10010 | -
diffusion: D-arginine [e]<=>[c] | D-arginine [extracellular] → D-arginine [cytoplasm] | several | - | KLMA_40087 | -
diffusion: D-arginine [e]<=>[c] | D-arginine [extracellular] → D-arginine [cytoplasm] | several | - | KLMA_50065 | -
diffusion: D-arginine [e]<=>[c] | D-arginine [extracellular] → D-arginine [cytoplasm] | several | - | KLMA_40627 | -
diffusion: D-arginine [e]<=>[c] | D-arginine [extracellular] → D-arginine [cytoplasm] | several | - | KLMA_30001 | -
diffusion: D-arginine [e]<=>[c] | D-arginine [extracellular] → D-arginine [cytoplasm] | several | - | KLMA_50001 | -
diffusion: D-arginine [e]<=>[c] | D-arginine [extracellular] → D-arginine [cytoplasm] | several | - | KLMA_60558 | -
active diffusion: L-asparagine [c]=>[e] | ATP [cytoplasm] + H2O [cytoplasm] + L-asparagine [cytoplasm] → H+ [cytoplasm] + ADP [cytoplasm] + phosphate [cytoplasm] + L-asparagine [extracellular] | several | - | KLMA_20471 | -
active diffusion: L-asparagine [e]=>[c] | ATP [cytoplasm] + H2O [cytoplasm] + L-asparagine [extracellular] → H+ [cytoplasm] + ADP [cytoplasm] + phosphate [cytoplasm] + L-asparagine [cytoplasm] | several | - | KLMA_10655 | -
active diffusion: L-asparagine [c]=>[e] | ATP [cytoplasm] + H2O [cytoplasm] + L-asparagine [cytoplasm] → H+ [cytoplasm] + ADP [cytoplasm] + phosphate [cytoplasm] + L-asparagine [extracellular] | several | - | KLMA_10655 | -
active diffusion: L-asparagine [e]=>[c] | ATP [cytoplasm] + H2O [cytoplasm] + L-asparagine [extracellular] → H+ [cytoplasm] + ADP [cytoplasm] + phosphate [cytoplasm] + L-asparagine [cytoplasm] | several | - | KLMA_40244 | -
active diffusion: L-asparagine [c]=>[e] | ATP [cytoplasm] + H2O [cytoplasm] + L-asparagine [cytoplasm] → H+ [cytoplasm] + ADP [cytoplasm] + phosphate [cytoplasm] + L-asparagine [extracellular] | several | - | KLMA_40244 | -
active diffusion: L-asparagine [e]=>[c] | ATP [cytoplasm] + H2O [cytoplasm] + L-asparagine [extracellular] → H+ [cytoplasm] + ADP [cytoplasm] + phosphate [cytoplasm] + L-asparagine [cytoplasm] | several | - | KLMA_40245 | -
active diffusion: L-asparagine [c]=>[e] | ATP [cytoplasm] + H2O [cytoplasm] + L-asparagine [cytoplasm] → H+ [cytoplasm] + ADP [cytoplasm] + phosphate [cytoplasm] + L-asparagine [extracellular] | several | - | KLMA_40245 | -
active diffusion: L-asparagine [e]=>[c] | ATP [cytoplasm] + H2O [cytoplasm] + L-asparagine [extracellular] → H+ [cytoplasm] + ADP [cytoplasm] + phosphate [cytoplasm] + L-asparagine [cytoplasm] | several | - | KLMA_10653 | -
active diffusion: L-asparagine [c]=>[e] | ATP [cytoplasm] + H2O [cytoplasm] + L-asparagine [cytoplasm] → H+ [cytoplasm] + ADP [cytoplasm] + phosphate [cytoplasm] + L-asparagine [extracellular] | several | - | KLMA_10653 | -
symport: H+, L-asparagine [e]=>[c] | H+ [extracellular] + L-asparagine [extracellular] → H+ [cytoplasm] + L-asparagine [cytoplasm] | several | - | KLMA_50040 | -
antiport: H+ vs L-asparagine [e]<=>[c] | L-asparagine [cytoplasm] + H+ [extracellular] → H+ [cytoplasm] + L-asparagine [extracellular] | several | - | KLMA_30001 | -
symport: H+, L-asparagine [e]=>[c] | H+ [extracellular] + L-asparagine [extracellular] → H+ [cytoplasm] + L-asparagine [cytoplasm] | several | - | KLMA_10005 | -
antiport: H+ vs L-asparagine [e]<=>[c] | L-asparagine [cytoplasm] + H+ [extracellular] → H+ [cytoplasm] + L-asparagine [extracellular] | several | - | KLMA_50001 | -
symport: H+, L-asparagine [e]=>[c] | H+ [extracellular] + L-asparagine [extracellular] → H+ [cytoplasm] + L-asparagine [cytoplasm] | several | - | KLMA_20833 | -
antiport: H+ vs L-asparagine [e]<=>[c] | L-asparagine [cytoplasm] + H+ [extracellular] → H+ [cytoplasm] + L-asparagine [extracellular] | several | - | KLMA_60558 | -
symport: H+, L-asparagine [e]=>[c] | H+ [extracellular] + L-asparagine [extracellular] → H+ [cytoplasm] + L-asparagine [cytoplasm] | several | - | KLMA_50637 | -
antiport: H+ vs L-asparagine [e]<=>[c] | L-asparagine [cytoplasm] + H+ [extracellular] → H+ [cytoplasm] + L-asparagine [extracellular] | several | - | KLMA_70001 | -
symport: H+, L-asparagine [e]=>[c] | H+ [extracellular] + L-asparagine [extracellular] → H+ [cytoplasm] + L-asparagine [cytoplasm] | several | - | KLMA_10106 | -
antiport: H+ vs L-asparagine [e]<=>[c] | L-asparagine [cytoplasm] + H+ [extracellular] → H+ [cytoplasm] + L-asparagine [extracellular] | several | - | KLMA_20366 | -
symport: H+, L-asparagine [e]=>[c] | H+ [extracellular] + L-asparagine [extracellular] → H+ [cytoplasm] + L-asparagine [cytoplasm] | several | - | KLMA_60074 | -
antiport: H+ vs L-asparagine [e]<=>[c] | L-asparagine [cytoplasm] + H+ [extracellular] → H+ [cytoplasm] + L-asparagine [extracellular] | several | - | KLMA_30073 | -
symport: H+, L-asparagine [e]=>[c] | H+ [extracellular] + L-asparagine [extracellular] → H+ [cytoplasm] + L-asparagine [cytoplasm] | several | - | KLMA_10394 | -
antiport: H+ vs L-asparagine [e]<=>[c] | L-asparagine [cytoplasm] + H+ [extracellular] → H+ [cytoplasm] + L-asparagine [extracellular] | several | - | KLMA_50233 | -
symport: H+, L-asparagine [e]=>[c] | H+ [extracellular] + L-asparagine [extracellular] → H+ [cytoplasm] + L-asparagine [cytoplasm] | several | - | KLMA_10071 | -
antiport: H+ vs L-asparagine [e]<=>[c] | L-asparagine [cytoplasm] + H+ [extracellular] → H+ [cytoplasm] + L-asparagine [extracellular] | several | - | KLMA_50232 | -
symport: H+, L-asparagine [e]=>[c] | H+ [extracellular] + L-asparagine [extracellular] → H+ [cytoplasm] + L-asparagine [cytoplasm] | several | - | KLMA_80054 | -
antiport: H+ vs L-asparagine [e]<=>[c] | L-asparagine [cytoplasm] + H+ [extracellular] → H+ [cytoplasm] + L-asparagine [extracellular] | several | - | KLMA_10532 | -
symport: H+, L-asparagine [e]=>[c] | H+ [extracellular] + L-asparagine [extracellular] → H+ [cytoplasm] + L-asparagine [cytoplasm] | several | - | KLMA_30509 | -
antiport: H+ vs L-asparagine [e]<=>[c] | L-asparagine [cytoplasm] + H+ [extracellular] → H+ [cytoplasm] + L-asparagine [extracellular] | several | - | KLMA_40096 | -
symport: H+, L-asparagine [e]=>[c] | H+ [extracellular] + L-asparagine [extracellular] → H+ [cytoplasm] + L-asparagine [cytoplasm] | several | - | KLMA_10107 | -
antiport: H+ vs L-asparagine [e]<=>[c] | L-asparagine [cytoplasm] + H+ [extracellular] → H+ [cytoplasm] + L-asparagine [extracellular] | several | - | KLMA_80174 | -
symport: H+, L-asparagine [e]=>[c] | H+ [extracellular] + L-asparagine [extracellular] → H+ [cytoplasm] + L-asparagine [cytoplasm] | several | - | KLMA_70214 | -
antiport: H+ vs L-asparagine [e]<=>[c] | L-asparagine [cytoplasm] + H+ [extracellular] → H+ [cytoplasm] + L-asparagine [extracellular] | several | - | KLMA_20544 | -
symport: H+, L-asparagine [e]=>[c] | H+ [extracellular] + L-asparagine [extracellular] → H+ [cytoplasm] + L-asparagine [cytoplasm] | several | - | KLMA_30073 | -
antiport: H+ vs L-asparagine [e]<=>[c] | L-asparagine [cytoplasm] + H+ [extracellular] → H+ [cytoplasm] + L-asparagine [extracellular] | several | - | KLMA_20151 | -
symport: H+, L-asparagine [e]=>[c] | H+ [extracellular] + L-asparagine [extracellular] → H+ [cytoplasm] + L-asparagine [cytoplasm] | several | - | KLMA_80416 | -
antiport: H+ vs L-asparagine [e]<=>[c] | L-asparagine [cytoplasm] + H+ [extracellular] → H+ [cytoplasm] + L-asparagine [extracellular] | several | - | KLMA_40084 | -
symport: H+, L-asparagine [e]=>[c] | H+ [extracellular] + L-asparagine [extracellular] → H+ [cytoplasm] + L-asparagine [cytoplasm] | several | - | KLMA_30017 | -
antiport: H+ vs L-asparagine [e]<=>[c] | L-asparagine [cytoplasm] + H+ [extracellular] → H+ [cytoplasm] + L-asparagine [extracellular] | several | - | KLMA_50139 | -
symport: H+, L-asparagine [e]=>[c] | H+ [extracellular] + L-asparagine [extracellular] → H+ [cytoplasm] + L-asparagine [cytoplasm] | several | - | KLMA_60221 | -
antiport: H+ vs L-asparagine [e]<=>[c] | L-asparagine [cytoplasm] + H+ [extracellular] → H+ [cytoplasm] + L-asparagine [extracellular] | several | - | KLMA_40123 | -
symport: H+, L-asparagine [e]=>[c] | H+ [extracellular] + L-asparagine [extracellular] → H+ [cytoplasm] + L-asparagine [cytoplasm] | several | - | KLMA_50232 | -
antiport: H+ vs L-asparagine [e]<=>[c] | L-asparagine [cytoplasm] + H+ [extracellular] → H+ [cytoplasm] + L-asparagine [extracellular] | several | - | KLMA_60074 | -
symport: H+, L-asparagine [e]=>[c] | H+ [extracellular] + L-asparagine [extracellular] → H+ [cytoplasm] + L-asparagine [cytoplasm] | several | - | KLMA_30352 | -
antiport: H+ vs L-asparagine [e]<=>[c] | L-asparagine [cytoplasm] + H+ [extracellular] → H+ [cytoplasm] + L-asparagine [extracellular] | several | - | KLMA_10789 | -
symport: H+, L-asparagine [e]=>[c] | H+ [extracellular] + L-asparagine [extracellular] → H+ [cytoplasm] + L-asparagine [cytoplasm] | several | - | KLMA_50507 | -
antiport: H+ vs L-asparagine [e]<=>[c] | L-asparagine [cytoplasm] + H+ [extracellular] → H+ [cytoplasm] + L-asparagine [extracellular] | several | - | KLMA_10394 | -
symport: H+, L-asparagine [e]=>[c] | H+ [extracellular] + L-asparagine [extracellular] → H+ [cytoplasm] + L-asparagine [cytoplasm] | several | - | KLMA_10532 | -
antiport: H+ vs L-asparagine [e]<=>[c] | L-asparagine [cytoplasm] + H+ [extracellular] → H+ [cytoplasm] + L-asparagine [extracellular] | several | - | KLMA_10071 | -
symport: H+, L-asparagine [e]=>[c] | H+ [extracellular] + L-asparagine [extracellular] → H+ [cytoplasm] + L-asparagine [cytoplasm] | several | - | KLMA_10386 | -
antiport: H+ vs L-asparagine [e]<=>[c] | L-asparagine [cytoplasm] + H+ [extracellular] → H+ [cytoplasm] + L-asparagine [extracellular] | several | - | KLMA_80054 | -
symport: H+, L-asparagine [e]=>[c] | H+ [extracellular] + L-asparagine [extracellular] → H+ [cytoplasm] + L-asparagine [cytoplasm] | several | - | KLMA_70384 | -
antiport: H+ vs L-asparagine [e]<=>[c] | L-asparagine [cytoplasm] + H+ [extracellular] → H+ [cytoplasm] + L-asparagine [extracellular] | several | - | KLMA_80071 | -
symport: H+, L-asparagine [e]=>[c] | H+ [extracellular] + L-asparagine [extracellular] → H+ [cytoplasm] + L-asparagine [cytoplasm] | several | - | KLMA_20681 | -
antiport: H+ vs L-asparagine [e]<=>[c] | L-asparagine [cytoplasm] + H+ [extracellular] → H+ [cytoplasm] + L-asparagine [extracellular] | several | - | KLMA_10009 | -
symport: H+, L-asparagine [e]=>[c] | H+ [extracellular] + L-asparagine [extracellular] → H+ [cytoplasm] + L-asparagine [cytoplasm] | several | - | KLMA_80006 | -
diffusion: L-asparagine [e]<=>[c] | L-asparagine [cytoplasm] → L-asparagine [extracellular] | several | - | KLMA_30276 | -
symport: H+, L-asparagine [e]=>[c] | H+ [extracellular] + L-asparagine [extracellular] → H+ [cytoplasm] + L-asparagine [cytoplasm] | several | - | KLMA_80007 | -
diffusion: L-asparagine [e]<=>[c] | L-asparagine [cytoplasm] → L-asparagine [extracellular] | several | - | KLMA_20151 | -
symport: H+, L-asparagine [e]=>[c] | H+ [extracellular] + L-asparagine [extracellular] → H+ [cytoplasm] + L-asparagine [cytoplasm] | several | - | KLMA_60557 | -
diffusion: L-asparagine [e]<=>[c] | L-asparagine [cytoplasm] → L-asparagine [extracellular] | several | - | KLMA_40084 | -
symport: H+, L-asparagine [e]=>[c] | H+ [extracellular] + L-asparagine [extracellular] → H+ [cytoplasm] + L-asparagine [cytoplasm] | several | - | KLMA_10102 | -
diffusion: L-asparagine [e]<=>[c] | L-asparagine [cytoplasm] → L-asparagine [extracellular] | several | - | KLMA_50139 | -
symport: H+, L-asparagine [e]=>[c] | H+ [extracellular] + L-asparagine [extracellular] → H+ [cytoplasm] + L-asparagine [cytoplasm] | several | - | KLMA_70424 | -
diffusion: L-asparagine [e]<=>[c] | L-asparagine [cytoplasm] → L-asparagine [extracellular] | several | - | KLMA_10519 | -
symport: H+, L-asparagine [e]=>[c] | H+ [extracellular] + L-asparagine [extracellular] → H+ [cytoplasm] + L-asparagine [cytoplasm] | several | - | KLMA_80233 | -
diffusion: L-asparagine [e]<=>[c] | L-asparagine [cytoplasm] → L-asparagine [extracellular] | several | - | KLMA_10008 | -
symport: H+, L-asparagine [e]=>[c] | H+ [extracellular] + L-asparagine [extracellular] → H+ [cytoplasm] + L-asparagine [cytoplasm] | several | - | KLMA_70152 | -
diffusion: L-asparagine [e]<=>[c] | L-asparagine [cytoplasm] → L-asparagine [extracellular] | several | - | KLMA_10010 | -
symport: H+, L-asparagine [e]=>[c] | H+ [extracellular] + L-asparagine [extracellular] → H+ [cytoplasm] + L-asparagine [cytoplasm] | several | - | KLMA_80122 | -
diffusion: L-asparagine [e]<=>[c] | L-asparagine [cytoplasm] → L-asparagine [extracellular] | several | - | KLMA_40087 | -
symport: H+, L-asparagine [e]=>[c] | H+ [extracellular] + L-asparagine [extracellular] → H+ [cytoplasm] + L-asparagine [cytoplasm] | several | - | KLMA_40123 | -
diffusion: L-asparagine [e]<=>[c] | L-asparagine [cytoplasm] → L-asparagine [extracellular] | several | - | KLMA_40627 | -
antiport: H+ vs L-asparagine [e]<=>[c] | H+ [cytoplasm] + L-asparagine [extracellular] → L-asparagine [cytoplasm] + H+ [extracellular] | several | - | KLMA_30001 | -